L_acidophilus_La_14 (BioSystemsUM/lab_models): Glycerophospholipid metabolism
Organism: an organism or community that the file does not name
5 reactions and 6 genes.
The model file names no subsystems; reactions are grouped by the subsystem or pathway that their identifiers have in BiGG, VMH, KEGG or MetaCyc, so a group may be only a fragment of its pathway.

1. Glycerol 3 phosphate dehydrogenase NAD, EC 1.1.1.8, 1.1.1.94
   Dihydroxyacetone phosphate + H+ + Nicotinamide adenine dinucleotide - reduced -> Glycerol 3-phosphate + Nicotinamide adenine dinucleotide  (cytoplasm)
   Genes: LA14_0705

2. Glycerophosphodiester phosphodiesterase (Glycerophosphocholine), EC 3.1.4.2, 3.1.4.46
   Sn-Glycero-3-phosphocholine + H2O -> Choline + Glycerol 3-phosphate + H+  (cytoplasm)
   Genes: LA14_0428 or LA14_0525 or LA14_0102

3. Glycerol kinase, EC 2.7.1.30
   ATP + Glycerol -> ADP + Glycerol 3-phosphate + H+  (cytoplasm)
   Genes: LA14_1486 or LA14_1870

4. Glycerophosphodiester phosphodiesterase (Glycerophosphoethanolamine), EC 3.1.4.2, 3.1.4.46
   Sn-Glycero-3-phosphoethanolamine + H2O -> Ethanolamine + Glycerol 3-phosphate + H+  (cytoplasm)
   Genes: LA14_0525 or LA14_0102 or LA14_0428

5. Glycerol-3-phosphate dehydrogenase [NAD(P)], EC 1.1.1.94
   Dihydroxyacetone phosphate + H+ + Nicotinamide adenine dinucleotide phosphate - reduced -> Glycerol 3-phosphate + Nicotinamide adenine dinucleotide phosphate  (cytoplasm)
   Genes: LA14_0705

Genes: LA14_0705, LA14_0428, LA14_0525, LA14_0102, LA14_1486, LA14_1870